Lysine metabolism in Clostridium sp D5
Subsystem of AGORA2 Clostridium sp D5, a genome-scale metabolic model of Clostridium sp D5, version 2.01. It holds 5 reactions and 6 genes.

reaction | equation | compartment | EC | gene rule | PMID
L,L-diaminopimelate aminotransferase | LL-2,6-Diaminoheptanedioate + 2-Oxoglutarate <-> L-glutamate + H2O + H+ + 2,3,4,5-Tetrahydrodipicolinate | cytosol | 2.6.1.83 | HMPREF0240_RS03585 | -
diaminopimelate epimerase | LL-2,6-Diaminoheptanedioate <-> meso-2,6-Diaminoheptanedioate | cytosol | 5.1.1.7 | HMPREF0240_RS03580 or HMPREF0240_RS13545 | -
diaminopimelate decarboxylase | meso-2,6-Diaminoheptanedioate + H+ -> CO2 + L-lysine | cytosol | 4.1.1.20 | HMPREF0240_RS20540 | -
lysine decarboxylase | H+ + L-lysine -> 1,5-Diaminopentane + CO2 | cytosol | 4.1.1.18 | HMPREF0240_RS21645 or HMPREF0240_RS19400 | -
L-2-Amino-6-oxopimelate conversion to 2,3,4,5-Tetrahydrodipicolinate (spontaneous) | L-2-Amino-6-oxopimelate -> H2O + H+ + 2,3,4,5-Tetrahydrodipicolinate | cytosol | - | - | -